Pathway: Chlorocyclohexane and chlorobenzene degradation - Pandoraea pnomenusa DSM 16536
KEGG pathway ppnm00361
Organism: Pandoraea pnomenusa DSM 16536 (Prokaryotes > Bacteria > Betaproteobacteria > Pandoraea)
Derived from the reference map by orthology, which does not show that the pathway is active here.
Class: Metabolism > Xenobiotics biodegradation and metabolism

[Reactions]
- Chloranil => Tetrachlorohydroquinone. Tetrachlorohydroquinone + NAD+ <=> Chloranil + NADH + H+ (R11585, EC 1.1.1.404). Catalysed by tetrachlorobenzoquinone reductase: LV28_20550.
- 2-Chloromaleylacetate => 2-Maleylacetate. 2-Chloromaleylacetate + NADH <=> 2-Maleylacetate + NAD+ + Cl- (R05355, EC 1.3.1.32). Catalysed by maleylacetate reductase: LV28_21355.
- Benzene-1,2,4-triol => 2-Maleylacetate. Benzene-1,2,4-triol + Oxygen <=> 2-Maleylacetate (R03891, EC 1.13.11.37). Catalysed by hydroxyquinol 1,2-dioxygenase: LV28_21360.
- 2,5-Dichloro-carboxymethylenebut-2-en-4-olide => 2,5-Dichloro-4-oxohex-2-enedioate. 2,5-Dichloro-carboxymethylenebut-2-en-4-olide + H2O <=> 2,5-Dichloro-4-oxohex-2-enedioate (R06835, EC 3.1.1.45). Catalysed by carboxymethylenebutenolidase: LV28_05635.
- 2,5-Dichloro-4-oxohex-2-enedioate => 2-Chloro-3-oxoadipate. 2,5-Dichloro-4-oxohex-2-enedioate + 2 NADH + 2 H+ <=> 2-Chloro-3-oxoadipate + Hydrochloric acid + 2 NAD+ (R06848, EC 1.3.1.32). Catalysed by maleylacetate reductase: LV28_21355.
- Chloroacetic acid => Glycolate. Chloroacetic acid + H2O <=> Glycolate + Hydrochloric acid (R05287, EC 3.8.1.2). Catalysed by 2-haloacid dehalogenase: LV28_00830, LV28_21370.
- cis-2-Chloro-4-carboxymethylenebut-2-en-1,4-olide => 2-Chloromaleylacetate. cis-2-Chloro-4-carboxymethylenebut-2-en-1,4-olide + H2O <=> 2-Chloromaleylacetate (R05511, EC 3.1.1.45). Catalysed by carboxymethylenebutenolidase: LV28_05635.
- trans-4-Carboxymethylenebut-2-en-4-olide => 2-Maleylacetate. trans-4-Carboxymethylenebut-2-en-4-olide + H2O <=> 2-Maleylacetate (R06838, EC 3.1.1.45). Catalysed by carboxymethylenebutenolidase: LV28_05635.
- 2,4-Dichlorophenoxyacetate => 2,4-Dichlorophenol. 2,4-Dichlorophenoxyacetate + 2-Oxoglutarate + Oxygen <=> 2,4-Dichlorophenol + Glyoxylate + Succinate + CO2 (R05419, EC 1.14.11.-). Catalysed by 2,4-dichlorophenoxyacetate dioxygenase: LV28_19165.
- 4-Chlorophenoxyacetate => 4-Chlorophenol. 4-Chlorophenoxyacetate + 2-Oxoglutarate + Oxygen <=> 4-Chlorophenol + Glyoxylate + Succinate + CO2 (R05493, EC 1.14.11.-). Catalysed by 2,4-dichlorophenoxyacetate dioxygenase: LV28_19165.
- cis-4-Carboxymethylenebut-2-en-4-olide => 2-Maleylacetate. cis-4-Carboxymethylenebut-2-en-4-olide + H2O <=> 2-Maleylacetate (R03893, EC 3.1.1.45). Catalysed by carboxymethylenebutenolidase: LV28_05635.
- Protoanemonin => cis-Acetylacrylate. Protoanemonin + H2O <=> cis-Acetylacrylate (R05510, EC 3.1.1.45). Catalysed by carboxymethylenebutenolidase: LV28_05635.
- 2,3,5-Trichlorodienelactone => 2,3,5-Trichloromaleylacetate. 2,3,5-Trichlorodienelactone + H2O <=> 2,3,5-Trichloromaleylacetate (R09136, EC 3.1.1.45). Catalysed by carboxymethylenebutenolidase: LV28_05635.
- 2,3,5-Trichloromaleylacetate => 2,4-Dichloro-3-oxoadipate. 2,3,5-Trichloromaleylacetate + 2 NADH + 2 H+ <=> 2,4-Dichloro-3-oxoadipate + 2 NAD+ + Hydrochloric acid (R09137, EC 1.3.1.32). Catalysed by maleylacetate reductase: LV28_21355.
- 2,3,5-Trichloromaleylacetate => 2,4-Dichloro-3-oxoadipate. 2,3,5-Trichloromaleylacetate + 2 NADPH + 2 H+ <=> 2,4-Dichloro-3-oxoadipate + 2 NADP+ + Hydrochloric acid (R09138, EC 1.3.1.32). Catalysed by maleylacetate reductase: LV28_21355.
